Pathway: Metabolic pathways - Pseudomonas aeruginosa RP73 (part 7 of 10)
KEGG pathway prp01100
Organism: Pseudomonas aeruginosa RP73 (Prokaryotes > Bacteria > other Gammaproteobacteria > Pseudomonas)
Projected from a reference pathway through KEGG orthologs, so not all of it need apply to this organism.

[Further reactions]
- L-Threonine <=> 2-Oxobutanoate. L-Threonine <=> 2-Oxobutanoate + Ammonia (R00996, EC 4.3.1.19). Catalysed by threonine dehydratase: M062_01650, M062_04140, M062_07200.
- 7,8-Dihydroneopterin 3'-triphosphate <=> 6-Pyruvoyltetrahydropterin. 7,8-Dihydroneopterin 3'-triphosphate <=> 6-Pyruvoyltetrahydropterin + Triphosphate (R04286, EC 4.2.3.12). Catalysed by 6-pyruvoyltetrahydropterin/6-carboxytetrahydropterin synthase: M062_14155.
- Ammonia <=> L-Glutamine. ATP + L-Glutamate + Ammonia <=> ADP + Orthophosphate + L-Glutamine (R00253, EC 6.3.1.2). Catalysed by glutamine synthetase: M062_01460, M062_01470, M062_08360, M062_10615, M062_17920, glnA (M062_26940), M062_29005, M062_29075.
- L-Aspartate 4-semialdehyde <=> L-2,4-Diaminobutanoate. L-Glutamate + L-Aspartate 4-semialdehyde <=> 2-Oxoglutarate + L-2,4-Diaminobutanoate (R06977, EC 2.6.1.76). Catalysed by diaminobutyrate-2-oxoglutarate transaminase: M062_11565, M062_12590.
- Propanoyl-CoA <=> Propenoyl-CoA. Electron-transferring flavoprotein + Propanoyl-CoA <=> Reduced electron-transferring flavoprotein + Propenoyl-CoA (R04432, EC 1.3.8.1). Catalysed by butyryl-CoA dehydrogenase: M062_13270.
- 3-Oxopropanoate <=> Acetyl-CoA. 3-Oxopropanoate + CoA + NAD+ <=> Acetyl-CoA + CO2 + NADH + H+ (R00705, EC 1.2.1.18, 1.2.1.27). Catalysed by malonate-semialdehyde dehydrogenase (acetylating) / methylmalonate-semialdehyde dehydrogenase: M062_00665, M062_03625, M062_18910.
- 3-Oxopropanoate <=> Acetyl-CoA. 3-Oxopropanoate + CoA + NADP+ <=> Acetyl-CoA + CO2 + NADPH + H+ (R00706, EC 1.2.1.18). Catalysed by malonate-semialdehyde dehydrogenase (acetylating) / methylmalonate-semialdehyde dehydrogenase: M062_00665, M062_03625, M062_18910.
- N-Acylsphingosine <=> Sphingosine. N-Acylsphingosine + H2O <=> Fatty acid + Sphingosine (R01494, EC 3.5.1.23). Catalysed by neutral ceramidase: M062_04110.
- Reduced FMN <=> FMN. Reduced FMN + NAD+ <=> FMN + NADH + H+ (R05705, EC 1.5.1.36). Catalysed by flavin reductase (NADH): M062_21580.
- p-Cumate <=> cis-2,3-Dihydroxy-2,3-dihydro-p-cumate. p-Cumate + Oxygen + NADH + H+ <=> cis-2,3-Dihydroxy-2,3-dihydro-p-cumate + NAD+ (R05247, EC 1.14.12.25). Catalysed by p-cumate 2,3-dioxygenase subunit alpha: M062_10830; p-cumate 2,3-dioxygenase subunit beta: M062_10840.
- Acetoacetate <=> (R)-3-Hydroxybutanoate. (R)-3-Hydroxybutanoate + NAD+ <=> Acetoacetate + NADH + H+ (R01361, EC 1.1.1.30). Catalysed by 3-hydroxybutyrate dehydrogenase: M062_10440.
- 1-Dephospho-KDO2-lipid A <=> 1-PEtN-KDO2-lipid A. Phosphatidylethanolamine + 1-Dephospho-KDO2-lipid A <=> Diacylglycerol + 1-PEtN-KDO2-lipid A (R12202, EC 2.7.8.43). Catalysed by lipid A ethanolaminephosphotransferase: M062_10280, M062_17690.
- 3-Aminopropanal <=> beta-Alanine. 3-Aminopropanal + NAD+ + H2O <=> beta-Alanine + NADH + H+ (R00904, EC 1.2.1.3). Catalysed by aldehyde dehydrogenase (NAD+): M062_25845.
- 8-Amino-7-(carboxyamino)nonanoate <=> Dethiobiotin. 8-Amino-7-(carboxyamino)nonanoate + ATP <=> Dethiobiotin + ADP + Orthophosphate (R12934, EC 6.3.3.3). Catalysed by dethiobiotin synthetase: M062_02520.
- CDP-4-dehydro-6-deoxy-D-glucose <=> CDP-4-dehydro-3,6-dideoxy-D-glucose. CDP-4-dehydro-3,6-dideoxy-D-glucose + NAD+ + H2O <=> CDP-4-dehydro-6-deoxy-D-glucose + NADH + H+ (R03391, EC 1.17.1.1). Catalysed by CDP-4-dehydro-6-deoxyglucose reductase, E3: M062_27600.
- CDP-4-dehydro-6-deoxy-D-glucose <=> CDP-4-dehydro-3,6-dideoxy-D-glucose. CDP-4-dehydro-3,6-dideoxy-D-glucose + NADP+ + H2O <=> CDP-4-dehydro-6-deoxy-D-glucose + NADPH + H+ (R03392, EC 1.17.1.1). Catalysed by CDP-4-dehydro-6-deoxyglucose reductase, E3: M062_27600.
- S-Adenosyl-L-homocysteine <=> L-Homocysteine. S-Adenosyl-L-homocysteine + H2O <=> Adenosine + L-Homocysteine (R00192, EC 3.13.2.1). Catalysed by adenosylhomocysteinase: M062_02170.
- 1D-myo-Inositol 3-phosphate <=> myo-Inositol. 1D-myo-Inositol 3-phosphate + H2O <=> myo-Inositol + Orthophosphate (R01187, EC 3.1.3.25). Catalysed by myo-inositol-1(or 4)-monophosphatase: M062_20175.
- L-Arginine <=> Agmatine. L-Arginine <=> Agmatine + CO2 (R00566, EC 4.1.1.19). Catalysed by arginine decarboxylase: M062_09510; arginine decarboxylase: M062_25540.
- (S)-Malate <=> Pyruvate + CO2. (S)-Malate + NADP+ <=> Pyruvate + CO2 + NADPH + H+ (R00216, EC 1.1.1.40). Catalysed by malate dehydrogenase (oxaloacetate-decarboxylating)(NADP+): M062_26590.
- UDP-alpha-D-galactose <=> UDP-glucose. UDP-glucose <=> UDP-alpha-D-galactose (R00291, EC 5.1.3.2). Catalysed by UDP-glucose 4-epimerase: M062_21460.
- sn-Glycerol 3-phosphate <=> 1-Acyl-sn-glycerol 3-phosphate. sn-Glycerol 3-phosphate + Acyl-CoA <=> 1-Acyl-sn-glycerol 3-phosphate + CoA (R00851, EC 2.3.1.15). Catalysed by glycerol-3-phosphate O-acyltransferase: M062_19425.
- 1-Acyl-sn-glycerol 3-phosphate <=> Phosphatidate. Phosphatidate + CoA <=> 1-Acyl-sn-glycerol 3-phosphate + Acyl-CoA (R02241, EC 2.3.1.51). Catalysed by 1-acyl-sn-glycerol-3-phosphate acyltransferase: M062_00020.
- (S)-1-Pyrroline-5-carboxylate <=> L-Proline. L-Proline + NAD+ <=> (S)-1-Pyrroline-5-carboxylate + NADH + H+ (R01248, EC 1.5.1.2). Catalysed by pyrroline-5-carboxylate reductase: M062_01975.
- Prephenate <=> 3-(4-Hydroxyphenyl)pyruvate. Prephenate + NAD+ <=> 3-(4-Hydroxyphenyl)pyruvate + CO2 + NADH + H+ (R01728, EC 1.3.1.12). Catalysed by cyclohexadieny/prephenate dehydrogenase / 3-phosphoshikimate 1-carboxyvinyltransferase: M062_16900.
- 4-Aminobutanoate <=> Succinate semialdehyde. 4-Aminobutanoate + 2-Oxoglutarate <=> Succinate semialdehyde + L-Glutamate (R01648, EC 2.6.1.19). Catalysed by 5-aminovalerate/4-aminobutyrate aminotransferase: M062_01310.
- Succinate semialdehyde <=> Succinate. Succinate semialdehyde + NAD+ + H2O <=> Succinate + NADH + H+ (R00713, EC 1.2.1.16). Catalysed by succinate-semialdehyde dehydrogenase / glutarate-semialdehyde dehydrogenase: gabD.
- Succinate semialdehyde <=> Succinate. Succinate semialdehyde + NADP+ + H2O <=> Succinate + NADPH + H+ (R00714, EC 1.2.1.16, 1.2.1.79). Catalysed by succinate-semialdehyde dehydrogenase / glutarate-semialdehyde dehydrogenase: gabD.
- Siroheme <=> 12,18-Didecarboxysiroheme. Siroheme <=> 12,18-Didecarboxysiroheme + 2 CO2 (R12000, EC 4.1.1.111). Catalysed by siroheme decarboxylase: M062_02560, M062_02565, M062_02570, M062_02575.
- L-Arogenate <=> L-Phenylalanine. L-Arogenate <=> L-Phenylalanine + H2O + CO2 (R00691, EC 4.2.1.51, 4.2.1.91). Catalysed by cyclohexadienyl dehydratase: M062_18535; chorismate mutase / prephenate dehydratase: M062_16910.
- L-Ornithine <=> Putrescine. L-Ornithine <=> Putrescine + CO2 (R00670, EC 4.1.1.17). Catalysed by ornithine decarboxylase: M062_23780.
- Nitrate <=> Nitrite. Nitrate + Hydroquinone <=> Nitrite + Quinone + H2O (R09497, EC 1.7.5.1). Catalysed by nitrate reductase / nitrite oxidoreductase, alpha subunit: M062_20500; nitrate reductase / nitrite oxidoreductase, beta subunit: narH; nitrate reductase gamma subunit: M062_20485.
- Thiosulfate <=> Tetrathionate. 2 Thiosulfate + 2 Ferricytochrome c <=> Tetrathionate + 2 Ferrocytochrome c (R00029, EC 1.8.2.2). Catalysed by thiosulfate dehydrogenase: M062_12905, M062_24065.
- UDP-N-acetyl-alpha-D-glucosamine <=> UDP-N-acetyl-D-mannosamine (R00420, EC 5.1.3.14). Catalysed by UDP-N-acetylglucosamine 2-epimerase (non-hydrolysing): M062_16870.
- Hexadecanoic acid <=> Palmitoyl-CoA. ATP + Hexadecanoic acid + CoA <=> AMP + Palmitoyl-CoA + Diphosphate (R01280, EC 6.2.1.3). Catalysed by long-chain-fatty-acid---CoA ligase: M062_08615, M062_17620, M062_17625.
- Ubiquinone + NADH + H+ => Ubiquinol + NAD+. Ubiquinone + NADH + H+ + 4 H+ <=> Ubiquinol + NAD+ + 4 H+ (R11945, EC 7.1.1.2). Catalysed by NADH-quinone oxidoreductase subunit A: M062_09840, M062_14005; NADH-quinone oxidoreductase subunit B: M062_14010; NADH-quinone oxidoreductase subunit E: M062_14020; NADH-quinone oxidoreductase subunit F: M062_14025; NADH-quinone oxidoreductase subunit G: M062_14030; NADH-quinone oxidoreductase subunit H: M062_14035; NADH-quinone oxidoreductase subunit I: M062_14040; NADH-quinone oxidoreductase subunit J: M062_14045; NADH-quinone oxidoreductase subunit K: M062_14050; NADH-quinone oxidoreductase subunit L: M062_14055; NADH-quinone oxidoreductase subunit M: M062_14060; NADH-quinone oxidoreductase subunit N: M062_14065; NADH-quinone oxidoreductase subunit C/D: M062_14015.
- D-Ribose 5-phosphate <=> 5-Phospho-alpha-D-ribose 1-diphosphate. ATP + D-Ribose 5-phosphate <=> AMP + 5-Phospho-alpha-D-ribose 1-diphosphate (R01049, EC 2.7.6.1). Catalysed by ribose-phosphate pyrophosphokinase: M062_24595.
- 2-Oxoadipate <=> Glutaryl-CoA. 2-Oxoadipate + CoA + NAD+ <=> Glutaryl-CoA + CO2 + NADH + H+ (R01933, EC 1.2.1.-). Catalysed by dihydrolipoyl dehydrogenase: M062_08470, M062_11770, M062_25490; 2-oxoglutarate dehydrogenase E2 component (dihydrolipoamide succinyltransferase): M062_08465.
- 3-Dehydroshikimate <=> 3,4-Dihydroxybenzoate. 3-Dehydroshikimate <=> 3,4-Dihydroxybenzoate + H2O (R01627, EC 4.2.1.118). Catalysed by 3-dehydroshikimate dehydratase: M062_01190.
- Malonyl-[acyl-carrier protein] + Hexadecanoyl-[acp] <=> 3-Oxostearoyl-[acp]. Hexadecanoyl-[acp] + Malonyl-[acyl-carrier protein] <=> 3-Oxostearoyl-[acp] + Acyl-carrier protein + CO2 (R07762, EC 2.3.1.179, 2.3.1.41). Catalysed by 3-oxoacyl-[acyl-carrier-protein] synthase I: M062_00505, M062_08575; 3-oxoacyl-[acyl-carrier-protein] synthase II: M062_07440, M062_15870.
- 3-Oxostearoyl-[acp] <=> (3R)-3-Hydroxyoctadecanoyl-[acyl-carrier protein]. 3-Oxostearoyl-[acp] + NADPH + H+ <=> (3R)-3-Hydroxyoctadecanoyl-[acyl-carrier protein] + NADP+ (R07763, EC 1.1.1.100). Catalysed by 3-oxoacyl-[acyl-carrier protein] reductase: M062_00915, M062_07870, fabG, M062_21565, M062_25230, M062_29085.
- (3R)-3-Hydroxyoctadecanoyl-[acyl-carrier protein] <=> (2E)-Octadecenoyl-[acp]. (3R)-3-Hydroxyoctadecanoyl-[acyl-carrier protein] <=> (2E)-Octadecenoyl-[acp] + H2O (R07764, EC 2.3.1.-, 4.2.1.-). Catalysed by 3-hydroxyacyl-[acyl-carrier-protein] dehydratase: M062_19285.
- (2E)-Octadecenoyl-[acp] <=> Octadecanoyl-[acyl-carrier protein]. (2E)-Octadecenoyl-[acp] + NADH + H+ <=> Octadecanoyl-[acyl-carrier protein] + NAD+ (R07765, EC 1.3.1.9). Catalysed by enoyl-[acyl-carrier protein] reductase I: M062_09450.
- Retinol <=> Retinal. Retinol + NAD+ <=> Retinal + NADH + H+ (R02124, EC 1.1.1.1). Catalysed by S-(hydroxymethyl)glutathione dehydrogenase / alcohol dehydrogenase: M062_19205; alcohol dehydrogenase, propanol-preferring: M062_28590.
- CoA <=> Acyl-carrier protein. CoA + Apo-[acyl-carrier protein] <=> Adenosine 3',5'-bisphosphate + Acyl-carrier protein (R01625, EC 2.7.8.7). Catalysed by enterobactin synthetase component D / holo-[acyl-carrier protein] synthase: M062_06340.
- Acyl-carrier protein <=> Pantetheine 4'-phosphate. Acyl-carrier protein + H2O <=> Pantetheine 4'-phosphate + Apo-[acyl-carrier protein] (R01623, EC 3.1.4.14). Catalysed by acyl carrier protein phosphodiesterase: M062_22940.
- Pantetheine 4'-phosphate <=> Dephospho-CoA. Dephospho-CoA + H2O <=> Pantetheine 4'-phosphate + AMP (R03036, EC 3.6.1.9). Catalysed by nucleoside triphosphate diphosphatase: M062_04585.
- Acetoacetyl-CoA <=> Acetoacetate. Succinyl-CoA + Acetoacetate <=> Succinate + Acetoacetyl-CoA (R00410, EC 2.8.3.5). Catalysed by 3-oxoacid CoA-transferase subunit A: M062_10420; 3-oxoacid CoA-transferase subunit B: M062_10425.
- Acetoacetyl-CoA <=> Acetoacetate. ATP + Acetoacetate + CoA <=> AMP + Diphosphate + Acetoacetyl-CoA (R01357, EC 6.2.1.16). Catalysed by acetoacetyl-CoA synthetase: M062_10410.
- Acetoacetyl-CoA <=> (S)-3-Hydroxybutanoyl-CoA. (S)-3-Hydroxybutanoyl-CoA + NADP+ <=> Acetoacetyl-CoA + NADPH + H+ (R01976, EC 1.1.1.157). Catalysed by 3-hydroxybutyryl-CoA dehydrogenase: M062_08670, M062_19010.
- (S)-3-Hydroxybutanoyl-CoA <=> (R)-3-Hydroxybutanoyl-CoA (R03276, EC 5.1.2.3). Catalysed by 3-hydroxyacyl-CoA dehydrogenase / enoyl-CoA hydratase / 3-hydroxybutyryl-CoA epimerase: M062_09065; 3-hydroxyacyl-CoA dehydrogenase / enoyl-CoA hydratase / 3-hydroxybutyryl-CoA epimerase / enoyl-CoA isomerase: fadB.
- (R)-3-Hydroxybutanoyl-CoA <=> Poly-beta-hydroxybutyrate. n (R)-3-Hydroxybutanoyl-CoA <=> Poly-beta-hydroxybutyrate + n CoA (R04254, EC 2.3.1.304). Catalysed by poly[(R)-3-hydroxyalkanoate] polymerase subunit PhaC: M062_26640, M062_26650.
- Crotonoyl-CoA <=> Butanoyl-CoA. Butanoyl-CoA + NAD+ <=> Crotonoyl-CoA + NADH + H+ (R01171, EC 1.3.1.44). Catalysed by enoyl-[acyl-carrier protein] reductase / trans-2-enoyl-CoA reductase (NAD+): M062_15795.
- 3-Oxopropanoate <=> beta-Alanine. L-Alanine + 3-Oxopropanoate <=> Pyruvate + beta-Alanine (R00907, EC 2.6.1.18). Catalysed by beta-alanine--pyruvate transaminase: M062_00675, M062_27990.
- Propanoyl-CoA <=> Propanoyl phosphate. Propanoyl-CoA + Orthophosphate <=> Propanoyl phosphate + CoA (R00921, EC 2.3.1.8). Catalysed by phosphate acetyltransferase: M062_04060.
- Propanoyl-CoA <=> 2-Methylacetoacetyl-CoA. Propanoyl-CoA + Acetyl-CoA <=> CoA + 2-Methylacetoacetyl-CoA (R00927, EC 2.3.1.16). Catalysed by acetyl-CoA acyltransferase: M062_15740, fadA, M062_18430.
- Propanoyl-CoA <=> Enzyme N6-(S-propyldihydrolipoyl)lysine. Propanoyl-CoA + Enzyme N6-(dihydrolipoyl)lysine <=> CoA + Enzyme N6-(S-propyldihydrolipoyl)lysine (R10998, EC 2.3.1.168). Catalysed by 2-oxoisovalerate dehydrogenase E2 component (dihydrolipoyl transacylase): M062_11765, M062_18230.
- 2,5-Dichloro-4-oxohex-2-enedioate <=> 2,5-Dichloro-carboxymethylenebut-2-en-4-olide. 2,5-Dichloro-carboxymethylenebut-2-en-4-olide + H2O <=> 2,5-Dichloro-4-oxohex-2-enedioate (R06835, EC 3.1.1.45). Catalysed by carboxymethylenebutenolidase: M062_14235.
- Fumarate <=> L-Aspartate. L-Aspartate <=> Fumarate + Ammonia (R00490, EC 4.3.1.1). Catalysed by aspartate ammonia-lyase: aspA (M062_28600).
- L-Glutamate <=> L-Glutamine. L-Glutamine + H2O <=> L-Glutamate + Ammonia (R00256, EC 3.5.1.2, 3.5.1.38, 6.3.5.5). Catalysed by glutaminase: M062_08720; carbamoyl-phosphate synthase large subunit: carB; carbamoyl-phosphate synthase small subunit: M062_25085; glutamin-(asparagin-)ase: M062_07255.
- 2-Oxoglutaramate <=> 2-Oxoglutarate. 2-Oxoglutaramate + H2O <=> 2-Oxoglutarate + Ammonia (R00269, EC 3.5.1.3). Catalysed by omega-amidase: M062_20070.
- L-Glutamate <=> D-Glutamate (R00260, EC 5.1.1.3). Catalysed by glutamate racemase: M062_24550.
- 2-Oxoglutarate <=> L-Glutamate. 2 L-Glutamate + NADP+ <=> L-Glutamine + 2-Oxoglutarate + NADPH + H+ (R00114, EC 1.4.1.13). Catalysed by glutamate synthase (NADPH) large chain: gltB; glutamate synthase (NADPH) small chain: M062_26535.
- L-Glutamate <=> (S)-1-Pyrroline-5-carboxylate. (S)-1-Pyrroline-5-carboxylate + NAD+ + 2 H2O <=> L-Glutamate + NADH + H+ (R00707, EC 1.2.1.88). Catalysed by RHH-type transcriptional regulator, proline utilization regulon repressor / proline dehydrogenase / delta 1-pyrroline-5-carboxylate dehydrogenase: M062_03800.
- 2-Oxoglutarate <=> L-Glutamate. L-Glutamate + NAD+ + H2O <=> 2-Oxoglutarate + Ammonia + NADH + H+ (R00243, EC 1.4.1.2). Catalysed by glutamate dehydrogenase: M062_16395.
- Glyoxylate <=> 2-Hydroxy-3-oxopropanoate. 2 Glyoxylate <=> 2-Hydroxy-3-oxopropanoate + CO2 (R00013, EC 4.1.1.47). Catalysed by tartronate-semialdehyde synthase: M062_08035.
- Glyoxylate <=> Glycolate. Glycolate + NADP+ <=> Glyoxylate + NADPH + H+ (R00465, EC 1.1.1.79). Catalysed by glyoxylate/hydroxypyruvate/2-ketogluconate reductase: M062_20615.
- (4R)-4-Hydroxy-2-oxoglutarate <=> L-erythro-4-Hydroxyglutamate. L-erythro-4-Hydroxyglutamate + 2-Oxoglutarate <=> (4R)-4-Hydroxy-2-oxoglutarate + L-Glutamate (R05052, EC 2.6.1.1). Catalysed by aspartate aminotransferase: M062_04240.
- L-erythro-4-Hydroxyglutamate <=> L-1-Pyrroline-3-hydroxy-5-carboxylate. L-1-Pyrroline-3-hydroxy-5-carboxylate + NAD+ + 2 H2O <=> L-erythro-4-Hydroxyglutamate + NADH + H+ (R04444, EC 1.2.1.88). Catalysed by RHH-type transcriptional regulator, proline utilization regulon repressor / proline dehydrogenase / delta 1-pyrroline-5-carboxylate dehydrogenase: M062_03800.
- L-erythro-4-Hydroxyglutamate <=> L-1-Pyrroline-3-hydroxy-5-carboxylate. L-1-Pyrroline-3-hydroxy-5-carboxylate + NADP+ + 2 H2O <=> L-erythro-4-Hydroxyglutamate + NADPH + H+ (R04445, EC 1.2.1.88). Catalysed by RHH-type transcriptional regulator, proline utilization regulon repressor / proline dehydrogenase / delta 1-pyrroline-5-carboxylate dehydrogenase: M062_03800.
- L-erythro-4-Hydroxyglutamate <=> L-4-Hydroxyglutamate semialdehyde. L-erythro-4-Hydroxyglutamate + NADH + H+ <=> L-4-Hydroxyglutamate semialdehyde + NAD+ + H2O (R05051, EC 1.2.1.88). Catalysed by RHH-type transcriptional regulator, proline utilization regulon repressor / proline dehydrogenase / delta 1-pyrroline-5-carboxylate dehydrogenase: M062_03800.
- Glyoxylate <=> Glycolate. Glycolate + Acceptor <=> Glyoxylate + Reduced acceptor (R00476, EC 1.1.99.14). Catalysed by glycolate dehydrogenase FAD-linked subunit: M062_28200; glycolate dehydrogenase FAD-binding subunit: glcE; glycolate dehydrogenase iron-sulfur subunit: glcF.
- Pyridoxine <=> Pyridoxine phosphate. ATP + Pyridoxine <=> ADP + Pyridoxine phosphate (R01909, EC 2.7.1.35). Catalysed by pyridoxine kinase: M062_29045.
- Hydroxypyruvate <=> 2-Hydroxy-3-oxopropanoate (R01394, EC 5.3.1.22). Catalysed by hydroxypyruvate isomerase: M062_08030.
- Glycine <=> L-Threonine. L-Threonine <=> Glycine + Acetaldehyde (R00751, EC 4.1.2.48). Catalysed by threonine aldolase: M062_04400, M062_28520.
- Glycine <=> Hydrogen cyanide. Glycine + 2 Acceptor <=> Hydrogen cyanide + CO2 + 2 Reduced acceptor (R05704, EC 1.4.99.5). Catalysed by hydrogen cyanide synthase HcnA: M062_11375; hydrogen cyanide synthase HcnB: M062_11380; hydrogen cyanide synthase HcnC: M062_11385.
- Ammonia <=> Hydroxylamine. Ammonia + NAD+ + H2O <=> Hydroxylamine + NADH + H+ (R00143, EC 1.7.99.1). Catalysed by nitrite reductase (NO-forming) / hydroxylamine reductase: M062_02595.
- Ammonia <=> Carbamoyl phosphate. ATP + Ammonia + HCO3- <=> ADP + Carbamoyl phosphate + H2O (R00150, EC 2.7.2.2). Catalysed by carbamate kinase: M062_27280.
- Oxaloacetate <=> Pyruvate. Oxaloacetate <=> Pyruvate + CO2 (R00217, EC 4.1.1.112). Catalysed by oxaloacetate decarboxylase: M062_25710.
- Pyruvate <=> (S)-Lactate. (S)-Lactate + 2 Ferricytochrome c <=> Pyruvate + 2 Ferrocytochrome c + 2 H+ (R00196, EC 1.1.2.3). Catalysed by L-lactate dehydrogenase (cytochrome): lldD (M062_12425), lldD (M062_25150).
- Acetate <=> Acetyl-CoA. ATP + Acetate + CoA <=> ADP + Acetyl-CoA + Orthophosphate (R00229, EC 6.2.1.13). Catalysed by acetate---CoA ligase (ADP-forming): M062_05545, M062_26245.
- Acetate <=> Acetyl adenylate. ATP + Acetate <=> Diphosphate + Acetyl adenylate (R00316, EC 6.2.1.1). Catalysed by acetyl-CoA synthetase: M062_04325, M062_13285, M062_24950.
- Acetyl adenylate <=> Acetyl-CoA. Acetyl adenylate + CoA <=> AMP + Acetyl-CoA (R00236, EC 6.2.1.1). Catalysed by acetyl-CoA synthetase: M062_04325, M062_13285, M062_24950.
- Acetaldehyde <=> Acetate. Acetaldehyde + NAD+ + H2O <=> Acetate + NADH + H+ (R00710, EC 1.2.1.3). Catalysed by aldehyde dehydrogenase (NAD+): M062_25845.
- Acetaldehyde <=> Acetate. Acetaldehyde + NADP+ + H2O <=> Acetate + NADPH + H+ (R00711, EC 1.2.1.-). Catalysed by aldehyde dehydrogenase: M062_21230.
- Acetaldehyde <=> Phosphonoacetaldehyde. Phosphonoacetaldehyde + H2O <=> Acetaldehyde + Orthophosphate (R00747, EC 3.11.1.1). Catalysed by phosphonoacetaldehyde hydrolase: M062_07125.
- Methylphosphonate <=> alpha-D-Ribose 1-methylphosphonate 5-triphosphate. ATP + Methylphosphonate <=> alpha-D-Ribose 1-methylphosphonate 5-triphosphate + Adenine (R10185, EC 2.7.8.37). Catalysed by alpha-D-ribose 1-methylphosphonate 5-triphosphate synthase subunit PhnL: M062_18020; alpha-D-ribose 1-methylphosphonate 5-triphosphate synthase subunit PhnI: M062_18035; alpha-D-ribose 1-methylphosphonate 5-triphosphate synthase subunit PhnH: M062_18040; alpha-D-ribose 1-methylphosphonate 5-triphosphate synthase subunit PhnG: M062_18045.
- alpha-D-Ribose 1-methylphosphonate 5-triphosphate <=> alpha-D-Ribose 1-methylphosphonate 5-phosphate. alpha-D-Ribose 1-methylphosphonate 5-triphosphate + H2O <=> alpha-D-Ribose 1-methylphosphonate 5-phosphate + Diphosphate (R10186, EC 3.6.1.63). Catalysed by alpha-D-ribose 1-methylphosphonate 5-triphosphate diphosphatase: M062_18015.
- alpha-D-Ribose 1-methylphosphonate 5-phosphate <=> alpha-D-Ribose 1,2-cyclic phosphate 5-phosphate. alpha-D-Ribose 1-methylphosphonate 5-phosphate + S-Adenosyl-L-methionine + Reduced acceptor <=> alpha-D-Ribose 1,2-cyclic phosphate 5-phosphate + Methane + L-Methionine + 5'-Deoxyadenosine + Acceptor (R10204, EC 4.7.1.1). Catalysed by alpha-D-ribose 1-methylphosphonate 5-phosphate C-P lyase: M062_18030.
- alpha-D-Ribose 1,2-cyclic phosphate 5-phosphate <=> D-Ribose 1,5-bisphosphate. alpha-D-Ribose 1,2-cyclic phosphate 5-phosphate + H2O <=> D-Ribose 1,5-bisphosphate (R10205, EC 3.1.4.55). Catalysed by phosphoribosyl 1,2-cyclic phosphate phosphodiesterase: M062_18005.
- D-Ribose 1,5-bisphosphate <=> 5-Phospho-alpha-D-ribose 1-diphosphate. D-Ribose 1,5-bisphosphate + ATP <=> 5-Phospho-alpha-D-ribose 1-diphosphate + ADP (R06836, EC 2.7.4.23). Catalysed by ribose 1,5-bisphosphokinase: M062_18010.
- (R)-Lactate <=> Methylglyoxal. (R)-Lactate <=> Methylglyoxal + H2O (R09796, EC 4.2.1.130). Catalysed by D-lactate dehydratase / protein deglycase: M062_06185.
- Acetyl phosphate <=> Acetate. Acetyl phosphate + H2O <=> Acetate + Orthophosphate (R00317, EC 3.6.1.7). Catalysed by acylphosphatase: M062_04690.
- Pyruvate <=> Acetyl-CoA. Pyruvate + CoA + NAD+ <=> Acetyl-CoA + CO2 + NADH + H+ (R00209, EC 1.2.1.104). Catalysed by pyruvate dehydrogenase E1 component: aceE (M062_26435); dihydrolipoyl dehydrogenase: M062_08470, M062_11770, M062_25490; pyruvate dehydrogenase E2 component (dihydrolipoyllysine-residue acetyltransferase): M062_21890, M062_26440.
- Pyruvate <=> (R)-Lactate. (R)-Lactate + Acceptor <=> Pyruvate + Reduced acceptor (R00297, EC 1.1.99.6). Catalysed by D-lactate dehydrogenase: M062_25155.
- Pyruvate <=> (R)-Lactate. (R)-Lactate + NAD+ <=> Pyruvate + NADH + H+ (R00704, EC 1.1.1.28). Catalysed by D-lactate dehydrogenase: M062_04545.
- Pyruvate <=> L-Cysteine. L-Cysteine + H2O <=> Hydrogen sulfide + Pyruvate + Ammonia (R00782, EC 4.4.1.1). Catalysed by cystathionine gamma-lyase: M062_02010.
- L-Cystine <=> Thiocysteine. L-Cystine + H2O <=> Pyruvate + Ammonia + Thiocysteine (R02408, EC 4.4.1.1). Catalysed by cystathionine gamma-lyase: M062_02010.
- L-Cysteate <=> 3-Sulfopyruvate. L-Cysteate + 2-Oxoglutarate <=> 3-Sulfopyruvate + L-Glutamate (R02433, EC 2.6.1.1). Catalysed by aspartate aminotransferase: M062_04240.
- D-Alanine <=> D-Alanyl-D-alanine. ATP + 2 D-Alanine <=> ADP + Orthophosphate + D-Alanyl-D-alanine (R01150, EC 6.3.2.4). Catalysed by D-alanine-D-alanine ligase: M062_22135, M062_23235.
- Pyruvate <=> Mercaptopyruvate. Mercaptopyruvate + Thioredoxin <=> Hydrogen sulfide + Pyruvate + Thioredoxin disulfide (R03105, EC 2.8.1.2). Catalysed by thiosulfate/3-mercaptopyruvate sulfurtransferase: M062_07030, M062_26135.
- Pyruvate <=> Acetate. Pyruvate + Ubiquinone + H2O <=> Acetate + Ubiquinol + CO2 (R03145, EC 1.2.5.1). Catalysed by pyruvate dehydrogenase (quinone): M062_10920, M062_27910.
- 3-Sulfinylpyruvate <=> 3-Sulfino-L-alanine. 3-Sulfino-L-alanine + 2-Oxoglutarate <=> 3-Sulfinylpyruvate + L-Glutamate (R02619, EC 2.6.1.1). Catalysed by aspartate aminotransferase: M062_04240.
- L-Cysteine + [Enzyme]-cysteine <=> [Enzyme]-S-sulfanylcysteine. [Enzyme]-cysteine + L-Cysteine <=> [Enzyme]-S-sulfanylcysteine + L-Alanine (R07460, EC 2.8.1.7). Catalysed by cysteine desulfurase: M062_10730, M062_20155.
- Mercaptopyruvate <=> L-Cysteine. L-Cysteine + 2-Oxoglutarate <=> Mercaptopyruvate + Glutamate (R00896, EC 2.6.1.1). Catalysed by aspartate aminotransferase: M062_04240.
- Phosphoenolpyruvate <=> Pyruvate. Nucleoside triphosphate + Pyruvate <=> NDP + Phosphoenolpyruvate (R02320, EC 2.7.1.40). Catalysed by pyruvate kinase: M062_08015, M062_22820.
- Oxaloacetate <=> L-Aspartate. L-Aspartate + H2O + Oxygen <=> Oxaloacetate + Ammonia + Hydrogen peroxide (R00357, EC 1.4.3.16). Catalysed by L-aspartate oxidase: M062_03695.
- Glyoxylate <=> Glycolate. Glycolate + NAD+ <=> Glyoxylate + NADH + H+ (R00717, EC 1.1.1.29). Catalysed by glycerate dehydrogenase: M062_24360.
- 2-Oxoglutarate <=> Succinyl-CoA. 2-Oxoglutarate + CoA + NAD+ <=> Succinyl-CoA + CO2 + NADH + H+ (R08549, EC 1.2.1.105). Catalysed by 2-oxoglutarate dehydrogenase E1 component: M062_08460; dihydrolipoyl dehydrogenase: M062_08470, M062_11770, M062_25490; 2-oxoglutarate dehydrogenase E2 component (dihydrolipoamide succinyltransferase): M062_08465.
- D-Glutamate <=> D-Glutamine. D-Glutamine + H2O <=> D-Glutamate + Ammonia (R01579, EC 3.5.1.2, 3.5.1.38). Catalysed by glutaminase: M062_08720; glutamin-(asparagin-)ase: M062_07255.
- (3S)-Citramalyl-CoA <=> Itaconyl-CoA. (3S)-Citramalyl-CoA <=> Itaconyl-CoA + H2O (R02491, EC 4.2.1.56). Catalysed by itaconyl-CoA hydratase / mesaconyl-C4 CoA hydratase: M062_04280.
- (3S)-Citramalyl-CoA <=> (S)-2-Methylmalate. Succinyl-CoA + (S)-2-Methylmalate <=> Succinate + (3S)-Citramalyl-CoA (R03154, EC 2.8.3.22). Catalysed by itaconate CoA-transferase: M062_04300.
- Long-chain acyl-[acyl-carrier protein] <=> 5'-Methylthioadenosine. Acyl-[acyl-carrier protein] + S-Adenosyl-L-methionine <=> Acyl-carrier protein + 5'-Methylthioadenosine + N-Acyl-L-homoserine lactone (R08940, EC 2.3.1.184). Catalysed by acyl homoserine lactone synthase: M062_07680; acyl homoserine lactone synthase: M062_18540.
- 5'-Methylthioadenosine <=> 5'-S-Methyl-5'-thioinosine. 5'-Methylthioadenosine + H2O <=> 5'-S-Methyl-5'-thioinosine + Ammonia (R09660, EC 3.5.4.31). Catalysed by 5-methylthioadenosine/S-adenosylhomocysteine deaminase: M062_16930.
- 5'-S-Methyl-5'-thioinosine <=> S-Methyl-5-thio-D-ribose 1-phosphate. 5'-S-Methyl-5'-thioinosine + Orthophosphate <=> Hypoxanthine + S-Methyl-5-thio-D-ribose 1-phosphate (R09668, EC 2.4.2.44). Catalysed by 5'-methylthioinosine phosphorylase: M062_16070.
- Succinate semialdehyde <=> 2,4-Dihydroxyhept-2-enedioate. Succinate semialdehyde + Pyruvate <=> 2,4-Dihydroxyhept-2-enedioate (R01647, EC 4.1.2.52). Catalysed by 4-hydroxy-2-oxoheptanedioate aldolase: M062_21770.
- 2-Methylpropanoyl-CoA <=> 2-Methylprop-2-enoyl-CoA. 2-Methylpropanoyl-CoA + Acceptor <=> 2-Methylprop-2-enoyl-CoA + Reduced acceptor (R02661, EC 1.3.8.1, 1.3.8.7). Catalysed by butyryl-CoA dehydrogenase: M062_13270; acyl-CoA dehydrogenase: M062_04285, M062_08200, M062_11530, M062_13260, M062_26250, M062_26330.
- 2-Methylprop-2-enoyl-CoA <=> (S)-3-Hydroxyisobutyryl-CoA. 2-Methylprop-2-enoyl-CoA + H2O <=> (S)-3-Hydroxyisobutyryl-CoA (R04224, EC 4.2.1.17). Catalysed by enoyl-CoA hydratase: M062_08675, M062_19015; 3-hydroxyacyl-CoA dehydrogenase / enoyl-CoA hydratase / 3-hydroxybutyryl-CoA epimerase: M062_09065; 3-hydroxyacyl-CoA dehydrogenase / enoyl-CoA hydratase / 3-hydroxybutyryl-CoA epimerase / enoyl-CoA isomerase: fadB.
- (S)-3-Hydroxyisobutyrate <=> (S)-Methylmalonate semialdehyde. (S)-3-Hydroxyisobutyrate + NAD+ <=> (S)-Methylmalonate semialdehyde + NADH + H+ (R05066, EC 1.1.1.31). Catalysed by 3-hydroxyisobutyrate dehydrogenase: M062_18905.
- (S)-Methylmalonate semialdehyde <=> Propanoyl-CoA. (S)-Methylmalonate semialdehyde + CoA + NAD+ <=> Propanoyl-CoA + CO2 + NADH + H+ (R00935, EC 1.2.1.27). Catalysed by malonate-semialdehyde dehydrogenase (acetylating) / methylmalonate-semialdehyde dehydrogenase: M062_00665, M062_03625, M062_18910.
- (S)-Methylmalonate semialdehyde <=> Methylmalonate. (S)-Methylmalonate semialdehyde + NAD+ + H2O <=> Methylmalonate + NADH + H+ (R03869, EC 1.2.1.3). Catalysed by aldehyde dehydrogenase (NAD+): M062_25845.
- (S)-Methylmalonate semialdehyde <=> L-3-Aminoisobutanoate. L-Alanine + (S)-Methylmalonate semialdehyde <=> Pyruvate + L-3-Aminoisobutanoate (R04187, EC 2.6.1.18). Catalysed by beta-alanine--pyruvate transaminase: M062_00675, M062_27990.
- 2-Methylpropanoyl-CoA <=> [Dihydrolipoyllysine-residue (2-methylpropanoyl)transferase] S-(2-methylpropanoyl)dihydrolipoyllysine. 2-Methylpropanoyl-CoA + Enzyme N6-(dihydrolipoyl)lysine <=> CoA + [Dihydrolipoyllysine-residue (2-methylpropanoyl)transferase] S-(2-methylpropanoyl)dihydrolipoyllysine (R02662, EC 2.3.1.168). Catalysed by 2-oxoisovalerate dehydrogenase E2 component (dihydrolipoyl transacylase): M062_11765, M062_18230.
- D-Phenylalanine <=> Phenylpyruvate. D-Phenylalanine + H2O + Quinone <=> Phenylpyruvate + Ammonia + Hydroquinone (R01374, EC 1.4.5.1). Catalysed by D-amino-acid dehydrogenase: M062_26780, M062_27945.
- Phenylpyruvate <=> 2-Hydroxyphenylacetate. Phenylpyruvate + Oxygen <=> 2-Hydroxyphenylacetate + CO2 (R01372, EC 1.13.11.27). Catalysed by 4-hydroxyphenylpyruvate dioxygenase: M062_04215.
